# Folate transport and metabolism - Saccharolobus solfataricus SARC-C
KEGG pathway ssof04981
Organism: Saccharolobus solfataricus SARC-C (Prokaryotes > Archaea > Thermoproteota > Saccharolobus)
Projected from a reference pathway through KEGG orthologs, so not all of it need apply to this organism.
Class: Organismal Systems > Digestive system

[Genes]
SULC_1479: 5-formyltetrahydrofolate cyclo-ligase [K01934; EC 6.3.3.2]
SULC_1637: serine hydroxymethyltransferase [K00600; EC 2.1.2.1]
